NAD biosynthesis from 2-amino-3-carboxymuconate semialdehyde in an organism or community that the file does not name
Subsystem of filtered-Reactions.tbl (DriesClose/Validation-PaRMMoSaHN), a genome-scale metabolic model of an organism or community that the file does not name. It holds 3 reactions and 3 genes.

reaction | equation | compartment | EC | gene rule | PMID
rxn00138_c0: deamido-NAD+:ammonia ligase (AMP-forming) | NH3 + ATP + Deamido-NAD => 2 H+ + NAD + AMP + PPi | cytosol | 6.3.5.1 | KMAKEL_14305 | -
rxn00190_c0: Deamido-NAD+:L-glutamine amido-ligase (AMP-forming) | H2O + ATP + L-Glutamine + Deamido-NAD => 2 H+ + NAD + L-Glutamate + AMP + PPi | cytosol | 6.3.5.1 | KMAKEL_14305 | -
rxn02402_c0: Nicotinate-nucleotide:pyrophosphate phosphoribosyltransferase (carboxylating) | H+ + PRPP + Quinolinate => CO2 + PPi + Nicotinate ribonucleotide | cytosol | 2.4.2.19 | KMAKEL_05355 or KMAKEL_05360 | -

Genes: KMAKEL_14305, KMAKEL_05355, KMAKEL_05360